AGORA2 Staphylococcus aureus M0489: Vitamin B12 metabolism
Organism: Staphylococcus aureus M0489
11 reactions and 3 genes.

1. Cobinamide adenyltransferase (CBIAT), EC 2.5.1.17
   ATP + Cobinamide + H+ <=> Adenosyl cobinamide + triphosphate(5-)  (cytosol)

2. Adenosyl cobinamide kinase (ADOCBIK), EC 2.7.1.156
   Adenosyl cobinamide + ATP => Adenosyl cobinamide phosphate + ADP + H+  (cytosol)

3. Adenosyl cobinamide phosphate guanyltransferase (ACBIPGT), EC 2.7.1.156
   Adenosyl cobinamide phosphate + GTP + H+ => Adenosine-GDP-cobinamide + Diphosphate  (cytosol)

4. Adenosylcobalamin 5-phosphate synthase (ADOCBLS), EC 3.1.3.73
   Adenosine-GDP-cobinamide + N1-(alpha-D-ribosyl)-5,6-dimethylbenzimidazole => Adenosylcobalamin + GMP + H+  (cytosol)

5. cob(I)alamin adenosyltransferase (CBLAT), EC 2.5.1.17
   ATP + Cob(I)alamin + H+ <=> Adenosylcobalamin + triphosphate(5-)  (cytosol)

6. Oxygen Independent coproporphyrinogen-III oxidase (CPPPGO2), EC 1.3.99.22
   2 S-Adenosyl-L-methionine + Coproporphyrinogen III => 2 CO2 + 2 5-Deoxyadenosine + 2 L-methionine + Protoporphyrinogen IX  (cytosol)

7. alpha-ribazole 5-phosphate phosphatase (RZ5PP), EC 3.1.3.-
   N1-(5-Phospho-alpha-D-ribosyl)-5,6-dimethylbenzimidazole + H2O => phosphate + N1-(alpha-D-ribosyl)-5,6-dimethylbenzimidazole  (cytosol)

8. S adenosyl L methionine uroporphyrinogen III C methyltransferase (UPP3MT3)
   S-Adenosyl-L-methionine + Uroporphyrinogen III <=> S-Adenosyl-L-homocysteine + H+ + Precorrin 1  (cytosol)
   Genes: U1A_RS06350

9. S adenosyl L methionine precorrin 1 C methyltransferase (P1CM)
   S-Adenosyl-L-methionine + Precorrin 1 <=> S-Adenosyl-L-homocysteine + dihydrosirohydrochlorin  (cytosol)
   Genes: U1A_RS06350

10. sirohydrochlorin dehydrogenase (NAD) (SHCHD2), EC 1.3.1.76, 2.1.1.107
   dihydrosirohydrochlorin + NAD+ => H+ + NADH + sirohydrochlorin  (cytosol)
   Genes: 1157034.3.2469_2.peg or 1157034.3.2686_1.peg

11. sirohydrochlorin ferrochelatase (SHCHF), EC 2.1.1.107, 1.3.1.76, 4.99.1.4
   Fe2+ + sirohydrochlorin => 3 H+ + Siroheme  (cytosol)

Genes: U1A_RS06350, 1157034.3.2469_2.peg, 1157034.3.2686_1.peg